starchbiosynthesis in Zea mays
Subsystem of PlantCoreMetabolism v1.3.0 (cropsinsilico/tissue-specific-FBA-models), a genome-scale metabolic model of Zea mays. It holds 6 reactions and 34 genes.

- 0.45 H+ + 0.9 ATP + 0.1 aATP + GLC-1-P => ADP-D-GLUCOSE + 0.55 PPi + 0.45 bPPI in the plastid. GLUC1PADENYLTRANS-RXN:Glucose-1-phosphate adenylyltransferase (EC 2.7.7.27), encoded by Zm00001d033910 or Zm00001d044129 or Zm00001d010157 or Zm00001d025723 or Zm00001d019266 or Zm00001d050032 or Zm00001d023256 or Zm00001d005546 or Zm00001d039131 or Zm00001d032385.
- ADP-D-GLUCOSE => STARCH + 0.8 ADP + 0.8 H+ + 0.2 aADP in the plastid. GLYCOGENSYN-RXN:Starch (bacterial glycogen) synthase (EC 2.4.1.21), encoded by Zm00001d043237 or Zm00001d010821 or Zm00001d045261 or Zm00001d000002 or Zm00001d014150 or Zm00001d052263 or Zm00001d002256 or Zm00001d037234 or Zm00001d026337 or Zm00001d018033 or Zm00001d016657 or Zm00001d051976.
- GLC-1-P <=> GLC-6-P in the plastid. PHOSPHOGLUCMUT-RXN:|Phosphoglucomutase| (EC 5.4.2.2), encoded by Zm00001d019976 or Zm00001d033746 or Zm00001d013428 or Zm00001d019568 or Zm00001d036666 or Zm00001d036664 or Zm00001d044211.
- GLC-6-P <=> FRUCTOSE-6P in the plastid. PGLUCISOM-RXN:Glucose-6-phosphate isomerase (EC 5.3.1.9), encoded by Zm00001d020771 or Zm00001d005925 or Zm00001d034256 or Zm00001d010482 or Zm00001d014644.
- GLC-1-P <=> GLC-6-P in the cytoplasm. PHOSPHOGLUCMUT-RXN:|Phosphoglucomutase| (EC 5.4.2.2), encoded by Zm00001d019976 or Zm00001d033746 or Zm00001d013428 or Zm00001d019568 or Zm00001d036666 or Zm00001d036664 or Zm00001d044211.
- GLC-6-P <=> FRUCTOSE-6P in the cytoplasm. PGLUCISOM-RXN:Glucose-6-phosphate isomerase (EC 5.3.1.9), encoded by Zm00001d020771 or Zm00001d005925 or Zm00001d034256 or Zm00001d010482 or Zm00001d014644.

Genes: Zm00001d043237, Zm00001d010821, Zm00001d045261, Zm00001d000002, Zm00001d014150, Zm00001d052263, Zm00001d002256, Zm00001d037234, Zm00001d026337, Zm00001d018033, Zm00001d016657, Zm00001d051976, Zm00001d033910, Zm00001d044129, Zm00001d010157, Zm00001d025723, Zm00001d019266, Zm00001d050032, Zm00001d023256, Zm00001d005546, Zm00001d039131, Zm00001d032385, Zm00001d019976, Zm00001d033746, Zm00001d013428, Zm00001d019568, Zm00001d036666, Zm00001d036664, Zm00001d044211, Zm00001d020771, Zm00001d005925, Zm00001d034256, Zm00001d010482, Zm00001d014644